Pathway: Thiamine metabolism - Wolbachia endosymbiont of Litomosoides sigmodontis
KEGG pathway wel00730
Organism: Wolbachia endosymbiont of Litomosoides sigmodontis (Prokaryotes > Bacteria > Alphaproteobacteria > Wolbachia)
Derived from the reference map by orthology, which does not show that the pathway is active here.
Class: Metabolism > Metabolism of cofactors and vitamins

Reactions
* Thiamin diphosphate => Thiamin triphosphate. Thiamin diphosphate + ADP <=> Thiamin triphosphate + AMP (R11319, EC 2.7.4.3). Catalysed by adenylate kinase: GOY07_01170.
* [Enzyme]-cysteine + L-Cysteine => [Enzyme]-S-sulfanylcysteine. [Enzyme]-cysteine + L-Cysteine <=> [Enzyme]-S-sulfanylcysteine + L-Alanine (R07460, EC 2.8.1.7). Catalysed by cysteine desulfurase: GOY07_02815, GOY07_03880.
